Sulfur cycle - Pseudomonas sp. KUIN-1
KEGG pathway psku01320
Organism: Pseudomonas sp. KUIN-1 (Prokaryotes > Bacteria > other Gammaproteobacteria > Pseudomonas)
The steps and any description are KEGG's general ones. This genome's genes are matched to them by orthology.
Class: Pathway map

Sulfur is one of the six most common chemical elements CHNOPS that constitute living organisms. This map shows a biogeochemical cycle of sulfur compounds and how different microorganisms are responsible for chemical transformations under different environments including atmospheric, hydrospheric and lithospheric environments. Details of chemical reactions and responsible enzymes are shown in map00920 for Sulfur metabolism. Here chemical transformations are represented by KEGG modules, including sulfur reduction from elemental sulfur to hydrogen sulfide by sulfur-reducing bacteria and archaea, sulfide oxidation from hydrogen sulfide to elemental sulfur by sulfur-oxidizing phototrophs, sulfur oxidataion from thiosulfate to sulfate by sulfur-oxidizing chemotrophs, dissimilatory sulfate reduction by sulfate-reducing bacteria and archaea, and assimilatory sulfate reduction by both prokaryotes and eukaryotes excluding animals.

## Assimilatory sulfate reduction, sulfate => H2S (module M00176, complete in this genome)
Step 1: Sulfate => Adenylyl sulfate. ATP + Sulfate <=> Diphosphate + Adenylyl sulfate (R00529, EC 2.7.7.4). Catalysed by bifunctional enzyme CysN/CysC: cysN (KUIN1_41070); sulfate adenylyltransferase subunit 2: cysD (KUIN1_41090).
Step 2: Adenylyl sulfate => 3'-Phosphoadenylyl sulfate. ATP + Adenylyl sulfate <=> ADP + 3'-Phosphoadenylyl sulfate (R00509, EC 2.7.1.25). Catalysed by bifunctional enzyme CysN/CysC: cysN.
Step 3: 3'-Phosphoadenylyl sulfate => Sulfite. Thioredoxin + 3'-Phosphoadenylyl sulfate <=> Thioredoxin disulfide + Sulfite + Adenosine 3',5'-bisphosphate (R02021, EC 1.8.4.8). Catalysed by phosphoadenosine phosphosulfate reductase: KUIN1_20660.
Step 4: Sulfite => Hydrogen sulfide. Hydrogen sulfide + 3 NADP+ + 3 H2O <=> Sulfite + 3 NADPH + 3 H+ (R00858, EC 1.8.1.2). Catalysed by sulfite reductase (NADPH) flavoprotein alpha-component: KUIN1_42440; sulfite reductase (NADPH) hemoprotein beta-component: KUIN1_24570.

## Further reactions
Hydrogen sulfide => L-Cysteine. O-Acetyl-L-serine + Hydrogen sulfide <=> L-Cysteine + Acetate (R00897, EC 2.5.1.47). Catalysed by cysteine synthase: KUIN1_15610.

## Modules complete in this genome
Cysteine biosynthesis, serine => cysteine (M00021)
Assimilatory sulfate reduction, sulfate => H2S (M00176)
